One subsystem of KBase model GCF_000299335.2, a genome-scale metabolic model of Isoalcanivorax pacificus W11-5: 12 reactions and 27 genes.
The model file names no subsystems; reactions are grouped by the subsystem or pathway that their identifiers have in BiGG, VMH, KEGG or MetaCyc, so a group may be only a fragment of its pathway.

- NAD + 2-methyl-3-hydroxy-butyryl-CoA ⇌ NADH + H+ + 2-Methylacetoacetyl-CoA in the cytosol. (2S,3S)-3-hydroxy-2-methylbutanoyl-CoA:NAD+ oxidoreductase (EC 1.1.1.178, 1.1.1.35), encoded by S7S_RS11150 and S7S_RS14130 and S7S_RS12625.
- Acetyl-CoA + Propionyl-CoA ⇌ CoA + 2-Methylacetoacetyl-CoA in the cytosol. acetyl-CoA:propanoyl-CoA 2-C-acetyltransferase (EC 2.3.1.16, 2.3.1.9), encoded by S7S_RS00565 and S7S_RS12630 and S7S_RS11155 and S7S_RS05475 and S7S_RS13170.
- HMG-CoA ⇌ H2O + 3-Methylglutaconyl-CoA in the cytosol. (S)-3-Hydroxy-3-methylglutaryl-CoA hydro-lyase (trans-3-methylglutaconyl-CoA-forming) (EC 4.2.1.18), encoded by S7S_RS08670.
- ATP + H2CO3 + Dimethylacryloyl-CoA ⇌ ADP + Phosphate + H+ + 3-Methylglutaconyl-CoA in the cytosol. 3-Methylcrotonoyl-CoA:carbon-dioxide ligase (ADP-forming) (EC 6.4.1.4), encoded by S7S_RS08665 or S7S_RS08675.
- 2-Oxoglutarate + L-Isoleucine ⇌ L-Glutamate + 3MOP in the cytosol. L-Isoleucine:2-oxoglutarate aminotransferase (EC 2.6.1.42), encoded by S7S_RS02240.
- 2-Oxoglutarate + L-Valine ⇌ L-Glutamate + 3-Methyl-2-oxobutanoate in the cytosol. L-Valine:2-oxoglutarate aminotransferase (EC 2.6.1.42, 2.6.1.6), encoded by S7S_RS02240.
- 2-Oxoglutarate + L-Leucine ⇌ L-Glutamate + 4MOP in the cytosol. L-Leucine:2-oxoglutarate aminotransferase (EC 2.6.1.42, 2.6.1.6, 2.6.1.67), encoded by S7S_RS02240.
- H2O + Methacrylyl-CoA ⇌ (S)-3-Hydroxyisobutyryl-CoA in the cytosol. (S)-3-Hydroxyisobutyryl-CoA hydro-lyase (EC 4.2.1.17), encoded by S7S_RS17400 or (S7S_RS17440 and S7S_RS12625 and S7S_RS06680 and S7S_RS04470 and S7S_RS01085).
- H2O + (S)-3-Hydroxyisobutyryl-CoA → CoA + H+ + 3-Hydroxyisobutyrate in the cytosol. (S)-3-Hydroxyisobutyryl-CoA hydrolase (EC 3.1.2.4), encoded by S7S_RS12570.
- 2-methyl-3-hydroxy-butyryl-CoA ⇌ H2O + Tiglyl-CoA in the cytosol. (2S,3S)-3-Hydroxy-2-methylbutanoyl-CoA hydro-liase (EC 4.2.1.17), encoded by (S7S_RS01085 and S7S_RS17440 and S7S_RS12625 and S7S_RS04470 and S7S_RS06680) or S7S_RS11150.
- FADH2 + Tiglyl-CoA → FAD + H+ + 2-Methylbutyryl-CoA in the cytosol. Branched-chain acyl-CoA dehydrogenase (EC 1.3.99.12), encoded by S7S_RS12580 or (S7S_RS05045 and S7S_RS06610 and S7S_RS05715 and S7S_RS08870 and S7S_RS13135).
- FADH2 + Dimethylacryloyl-CoA → FAD + H+ + Isovaleryl-CoA in the cytosol. 3-Methylbutanoyl-CoA:(acceptor) 2,3-oxidoreductase (EC 1.3.8.4, 1.3.99.10, 1.3.99.3), encoded by S7S_RS11410 and S7S_RS17050 and S7S_RS08680.

Subsystem: Valine, leucine and isoleucine degradation